A KEGG organism pathway
Organism: Tolypothrix sp. PCC 7601 (Prokaryotes > Bacteria > Cyanobacteriota > Tolypothrix)
Derived from the reference map by orthology, which does not show that the pathway is active here.
Only part of this genome's gene assignments is listed here.

Reactions:
  L-Tyrosine => L-Tyrosyl-tRNA(Tyr). ATP + L-Tyrosine + tRNA(Tyr) <=> AMP + Diphosphate + L-Tyrosyl-tRNA(Tyr) (R02918, EC 6.1.1.1). Catalysed by tyrosyl-tRNA synthetase: HG267_05595.
  L-Alanine => L-Alanyl-tRNA. ATP + L-Alanine + tRNA(Ala) <=> AMP + Diphosphate + L-Alanyl-tRNA (R03038, EC 6.1.1.7). Catalysed by alanyl-tRNA synthetase: alaS (HG267_08960).
  L-Arginine => L-Arginyl-tRNA(Arg). ATP + L-Arginine + tRNA(Arg) <=> AMP + Diphosphate + L-Arginyl-tRNA(Arg) (R03646, EC 6.1.1.19). Catalysed by arginyl-tRNA synthetase: argS (HG267_35665).
  L-Asparagine => L-Asparaginyl-tRNA(Asn). ATP + L-Asparagine + tRNA(Asn) <=> AMP + Diphosphate + L-Asparaginyl-tRNA(Asn) (R03648, EC 6.1.1.22). Catalysed by asparaginyl-tRNA synthetase: asnS (HG267_24400).
  L-Asparaginyl-tRNA(Asn) => L-Aspartyl-tRNA(Asn). L-Asparaginyl-tRNA(Asn) + L-Glutamate + Orthophosphate + ADP <=> L-Aspartyl-tRNA(Asn) + L-Glutamine + ATP + H2O (R04212, EC 6.3.5.6). Catalysed by aspartyl-tRNA(Asn)/glutamyl-tRNA(Gln) amidotransferase subunit A: HG267_09580, gatA (HG267_13820); aspartyl-tRNA(Asn)/glutamyl-tRNA(Gln) amidotransferase subunit B: gatB (HG267_12635); aspartyl-tRNA(Asn)/glutamyl-tRNA(Gln) amidotransferase subunit C: gatC (HG267_02790).
  L-Cysteine => L-Cysteinyl-tRNA(Cys). ATP + L-Cysteine + tRNA(Cys) <=> AMP + Diphosphate + L-Cysteinyl-tRNA(Cys) (R03650, EC 6.1.1.16). Catalysed by cysteinyl-tRNA synthetase: HG267_20550.
  Glutaminyl-tRNA => L-Glutamyl-tRNA(Gln). Glutaminyl-tRNA + L-Glutamate + Orthophosphate + ADP <=> L-Glutamyl-tRNA(Gln) + L-Glutamine + ATP + H2O (R03905, EC 6.3.5.7). Catalysed by aspartyl-tRNA(Asn)/glutamyl-tRNA(Gln) amidotransferase subunit A: HG267_09580, gatA; aspartyl-tRNA(Asn)/glutamyl-tRNA(Gln) amidotransferase subunit B: gatB; aspartyl-tRNA(Asn)/glutamyl-tRNA(Gln) amidotransferase subunit C: gatC.
  Glycine => Glycyl-tRNA(Gly). ATP + Glycine + tRNA(Gly) <=> AMP + Diphosphate + Glycyl-tRNA(Gly) (R03654, EC 6.1.1.14). Catalysed by glycyl-tRNA synthetase alpha chain: glyQ (HG267_09095); glycyl-tRNA synthetase beta chain: HG267_26520.
  L-Histidine => L-Histidyl-tRNA(His). ATP + L-Histidine + tRNA(His) <=> AMP + Diphosphate + L-Histidyl-tRNA(His) (R03655, EC 6.1.1.21). Catalysed by histidyl-tRNA synthetase: HG267_00220.
  L-Isoleucine => L-Isoleucyl-tRNA(Ile). ATP + L-Isoleucine + tRNA(Ile) <=> AMP + Diphosphate + L-Isoleucyl-tRNA(Ile) (R03656, EC 6.1.1.5). Catalysed by isoleucyl-tRNA synthetase: ileS (HG267_04315).
  L-Leucine => L-Leucyl-tRNA. ATP + L-Leucine + tRNA(Leu) <=> AMP + Diphosphate + L-Leucyl-tRNA (R03657, EC 6.1.1.4). Catalysed by leucyl-tRNA synthetase: leuS (HG267_20130).
  L-Lysine => L-Lysyl-tRNA. ATP + L-Lysine + tRNA(Lys) <=> AMP + Diphosphate + L-Lysyl-tRNA (R03658, EC 6.1.1.6). Catalysed by lysyl-tRNA synthetase, class II: lysS (HG267_22175).
  L-Methionine => L-Methionyl-tRNA. ATP + L-Methionine + tRNA(Met) <=> AMP + Diphosphate + L-Methionyl-tRNA (R03659, EC 6.1.1.10). Catalysed by methionyl-tRNA synthetase: HG267_12050.
  L-Methionyl-tRNA + 10-Formyltetrahydrofolate <=> Tetrahydrofolate + N-Formylmethionyl-tRNA (R03940, EC 2.1.2.9). Catalysed by methionyl-tRNA formyltransferase: HG267_08070, HG267_09410.
  L-Phenylalanine => L-Phenylalanyl-tRNA(Phe). ATP + L-Phenylalanine + tRNA(Phe) <=> AMP + Diphosphate + L-Phenylalanyl-tRNA(Phe) (R03660, EC 6.1.1.20). Catalysed by phenylalanyl-tRNA synthetase alpha chain: pheS (HG267_29860); phenylalanyl-tRNA synthetase beta chain: HG267_14120.
  L-Proline => L-Prolyl-tRNA(Pro). ATP + L-Proline + tRNA(Pro) <=> AMP + Diphosphate + L-Prolyl-tRNA(Pro) (R03661, EC 6.1.1.15). Catalysed by prolyl-tRNA synthetase: HG267_28635.
  L-Serine => L-Seryl-tRNA(Ser). ATP + L-Serine + tRNA(Ser) <=> AMP + Diphosphate + L-Seryl-tRNA(Ser) (R03662, EC 6.1.1.11). Catalysed by seryl-tRNA synthetase: serS (HG267_14290).
  L-Threonine => L-Threonyl-tRNA(Thr). ATP + L-Threonine + tRNA(Thr) <=> AMP + Diphosphate + L-Threonyl-tRNA(Thr) (R03663, EC 6.1.1.3). Catalysed by threonyl-tRNA synthetase: HG267_11130.
  L-Tryptophan => L-Tryptophanyl-tRNA(Trp). ATP + L-Tryptophan + tRNA(Trp) <=> AMP + Diphosphate + L-Tryptophanyl-tRNA(Trp) (R03664, EC 6.1.1.2). Catalysed by tryptophanyl-tRNA synthetase: trpS (HG267_04330).
  L-Valine => L-Valyl-tRNA(Val). ATP + L-Valine + tRNA(Val) <=> AMP + Diphosphate + L-Valyl-tRNA(Val) (R03665, EC 6.1.1.9). Catalysed by valyl-tRNA synthetase: HG267_07235.
  L-Aspartate => L-Aspartyl-tRNA(Asp). tRNA(Asp) + L-Aspartate + ATP <=> L-Aspartyl-tRNA(Asp) + Diphosphate + AMP (R05577, EC 6.1.1.12). Catalysed by aspartyl-tRNA synthetase: aspS (HG267_31740).
  L-Glutamate => L-Glutamyl-tRNA(Glu). tRNA(Glu) + L-Glutamate + ATP <=> L-Glutamyl-tRNA(Glu) + Diphosphate + AMP (R05578, EC 6.1.1.17). Catalysed by glutamyl-tRNA synthetase: HG267_14025.
  L-Serine => L-Seryl-tRNA(Sec). ATP + L-Serine + tRNA(Sec) <=> AMP + Diphosphate + L-Seryl-tRNA(Sec) (R08218, EC 6.1.1.11). Catalysed by seryl-tRNA synthetase: serS.

Other genes on the map:
  HG267_38550: tRNA-Phe [K14220]
  HG267_19915: tRNA-Cys [K14222]
  HG267_38515: tRNA-Cys [K14222]
  HG267_02490: tRNA-Trp [K14235]

The pathway described above: Aminoacyl-tRNA biosynthesis - Tolypothrix sp. PCC 7601
KEGG pathway toi00970
Class: Genetic Information Processing > Translation
